Integrated stress response (ISR) signaling pathway - Streptococcus pneumoniae JJA (serotype 14)
KEGG pathway sjj04156
Organism: Streptococcus pneumoniae JJA (serotype 14) (Prokaryotes > Bacteria > Bacilli > Streptococcus)
Derived from the reference map by orthology, which does not show that the pathway is active here.
Class: Cellular Processes > Cell growth and death

Genes
* SPJ_1816: tRNA-Met [K14230]
* SPJ_1818: tRNA-Met [K14230]
* SPJ_1819: tRNA-Met [K14230]
* SPJ_2079: tRNA-Met [K14230]
* dnaK (SPJ_0483): chaperone protein DnaK [K04043]
* groL (SPJ_1840): chaperonin GroL [K04077; EC 5.6.1.7]
